# Ribosome - Candidatus Portiera aleyrodidarum BT-QVLC
KEGG pathway plr03010
Organism: Candidatus Portiera aleyrodidarum BT-QVLC (Prokaryotes > Bacteria > other Gammaproteobacteria > Portiera)
Derived from the reference map by orthology, which does not show that the pathway is active here.
Class: Genetic Information Processing > Translation

Genes
- rrs (PAQ_117): 16S ribosomal RNA [K01977]
- rrl (PAQ_119): 23S ribosomal RNA [K01980]
- rrf (PAQ_120): 5S ribosomal RNA [K01985]
- rplA (PAQ_069): large subunit ribosomal protein L1 [K02863]
- rplJ (PAQ_070): large subunit ribosomal protein L10 [K02864]
- rplK (PAQ_068): large subunit ribosomal protein L11 [K02867]
- rplM (PAQ_263): large subunit ribosomal protein L13 [K02871]
- rplN (PAQ_089): large subunit ribosomal protein L14 [K02874]
- rplO (PAQ_097): large subunit ribosomal protein L15 [K02876]
- rplP (PAQ_086): large subunit ribosomal protein L16 [K02878]
- rplQ (PAQ_104): large subunit ribosomal protein L17 [K02879]
- rplR (PAQ_095): large subunit ribosomal protein L18 [K02881]
- rplS (PAQ_288): large subunit ribosomal protein L19 [K02884]
- rplB (PAQ_082): large subunit ribosomal protein L2 [K02886]
- rplT (PAQ_198): large subunit ribosomal protein L20 [K02887]
- rplU (PAQ_105): large subunit ribosomal protein L21 [K02888]
- rplV (PAQ_084): large subunit ribosomal protein L22 [K02890]
- rplW (PAQ_081): large subunit ribosomal protein L23 [K02892]
- rplX (PAQ_090): large subunit ribosomal protein L24 [K02895]
- rplY (PAQ_253): large subunit ribosomal protein L25 [K02897]
- rpmA (PAQ_106): large subunit ribosomal protein L27 [K02899]
- rpmB (PAQ_114): large subunit ribosomal protein L28 [K02902]
- rpmC (PAQ_087): large subunit ribosomal protein L29 [K02904]
- rplC (PAQ_079): large subunit ribosomal protein L3 [K02906]
- rpmE (PAQ_169): large subunit ribosomal protein L31 [K02909]
- rpmF (PAQ_163): large subunit ribosomal protein L32 [K02911]
- rpmG (PAQ_115): large subunit ribosomal protein L33 [K02913]
- rpmH (PAQ_017): large subunit ribosomal protein L34 [K02914]
- rpmI (PAQ_199): large subunit ribosomal protein L35 [K02916]
- rpmJ (PAQ_099): large subunit ribosomal protein L36 [K02919]
- rplD (PAQ_080): large subunit ribosomal protein L4 [K02926]
- rplE (PAQ_091): large subunit ribosomal protein L5 [K02931]
- rplF (PAQ_094): large subunit ribosomal protein L6 [K02933]
- rplL (PAQ_071): large subunit ribosomal protein L7/L12 [K02935]
- rplI (PAQ_128): large subunit ribosomal protein L9 [K02939]
- rpsA (PAQ_152): small subunit ribosomal protein S1 [K02945]
- rpsJ (PAQ_078): small subunit ribosomal protein S10 [K02946]
- rpsK (PAQ_101): small subunit ribosomal protein S11 [K02948]
- rpsL (PAQ_074): small subunit ribosomal protein S12 [K02950]
- rpsM (PAQ_100): small subunit ribosomal protein S13 [K02952]
- rpsN (PAQ_092): small subunit ribosomal protein S14 [K02954]
- rpsO (PAQ_139): small subunit ribosomal protein S15 [K02956]
- rpsP (PAQ_286): small subunit ribosomal protein S16 [K02959]
- rpsQ (PAQ_088): small subunit ribosomal protein S17 [K02961]
- rpsR (PAQ_127): small subunit ribosomal protein S18 [K02963]
- rpsS (PAQ_083): small subunit ribosomal protein S19 [K02965]
- rpsB (PAQ_179): small subunit ribosomal protein S2 [K02967]
- rpsT (PAQ_108): small subunit ribosomal protein S20 [K02968]
- rpsU (PAQ_131): small subunit ribosomal protein S21 [K02970]
- rpsC (PAQ_085): small subunit ribosomal protein S3 [K02982]
- rpsD (PAQ_102): small subunit ribosomal protein S4 [K02986]
- rpsE (PAQ_096): small subunit ribosomal protein S5 [K02988]
- rpsF (PAQ_126): small subunit ribosomal protein S6 [K02990]
- rpsG (PAQ_075): small subunit ribosomal protein S7 [K02992]
- rpsH (PAQ_093): small subunit ribosomal protein S8 [K02994]
- rpsI (PAQ_264): small subunit ribosomal protein S9 [K02996]
